Stanieria-Cyanosphaera (paromita98/RECONSTRUCTION-OF-GENOME-SCALE-METABOLIC-MODEL): 5'-deoxyadenosine degradation II
Organism: Stanieria cyanosphaera
3 reactions and 1 gene.

1. 5-Methylthio-5-deoxy-D-ribose-1-phosphate ketol-isomerase, EC 5.3.1.23
   methylthioribose-1-phosphate <=> methylthioribulose-1-phosphate  (cytosol)
   Genes: NC_019748_1_4388548_4389570

2. S-methyl-5-thioribose-1-phosphate isomerase, EC 5.3.1.23
   5-Deoxyribose-1-phosphate <=> 5-deoxy-D-ribulose-1-phosphate-c0  (cytosol)
   Genes: NC_019748_1_4388548_4389570

3. 5-deoxyribulose-1-phosphate aldolase, EC 4.1.2.62
   5-deoxy-D-ribulose-1-phosphate-c0 <=> Acetaldehyde + Glycerone-phosphate  (cytosol)